EMBL GEMs Porphyromonas gingivalis ATCC 33277: Exchange and demand reactions
Organism: Porphyromonas gingivalis ATCC 33277
111 reactions.

Boundary reactions, extracellular space, both ways: D-Glucose; H2O; 2',3'-Cyclic AMP; 2',3'-Cyclic CMP; 2',3'-Cyclic GMP; 2',3'-Cyclic UMP; Meso-2,6-Diaminoheptanedioate; H+; 2-Oxobutanoate; L-Leucine; 3-Methylbutanoic acid; L-alanine-D-glutamate-meso-2,6-diaminoheptanedioate; Chloride; 4-Aminobutanoate; Acetoacetate; Acetaldehyde; Acetate; Choline; N-Acetylmuramate; Phosphate; Adenosine; Inosine; Ammonium; Adenine; D-Alanyl-D-alanine; L-Asparagine; D-Alanine; L-Glutamine; L-Threonine; L-Arginine; Cys-Gly; N-Acetyl-D-glucosamine(anhydrous)N-Acetylmuramic acid; Fe3+; L-Aspartate; Potassium; Methanol; Butyrate (n-C4:0); Benzoate; Calcium; Magnesium; Mn2+; Co2+; Zinc; Formate; CO2; Cu2+; O2; L-Glutamate; Cytidine; Deoxyadenosine; Deoxyinosine; Deoxycytidine; Deoxyguanosine; D-Lactate; D-Serine; Deoxyuridine; Ethanolamine; Ethanol; H2; Fe2+; Sn-Glycero-3-phosphoethanolamine; D-Galactose; D-Glucosamine 6-phosphate; D-Glucuronate; D-Glutamate; Glycerol 3-phosphate; Glycine betaine; Glycerol; Guanosine; Guanine; Hydrogen sulfide; L-Histidine; 4-Hydroxyphenylacetate; Hypoxanthine; L-Isoleucine; Indole; KDO(2)-lipid IV(A); Lactose; L-alanine-L-glutamate; Maltoheptaose; Mannotetraose; Melibiose; L-Methionine; Undecaprenyl diphosphate; Nitrite; Nitrate; Uridine; Propionate (n-C3:0); L-Prolinylglycine; Pyridoxine; Pyruvate; Sulfate; L-Tryptophan; L-Valine; Raffinose; Spermidine; D-Ribose; Sulfur; Sucrose; D-tartrate; Thymidine; Thymine; Toluene; Undecaprenyl phosphate; Uracil; Xanthine; Xanthosine.
Boundary reactions, cytosol, leaves the system: P-Cresol; 5'-deoxyribose; 4-hydroxy-5-methyl-3(2H)-furanone; Lipoate (protein bound).